SRR9206046.asm1 (Gibbons-Lab/2021_microbiome_course_data): Nucleotide Salvage Pathway
Organism: an organism or community that the file does not name
103 reactions and 45 genes.
The model file names no subsystems; reactions are grouped by the subsystem or pathway that their identifiers have in BiGG, VMH, KEGG or MetaCyc, so a group may be only a fragment of its pathway.

1. 3'-nucleotidase (UMP) (periplasm) (3NTD2pp), EC 3.1.3.6
   3 UMP + H2O → Phosphate + Uridine  (periplasm)
   Genes: k141_49_67

2. 3'-nucleotidase (CMP) (periplasm) (3NTD4pp), EC 3.1.3.6
   3 CMP + H2O → Cytidine + Phosphate  (periplasm)
   Genes: k141_49_67 or k141_54_63

3. 3'-nucleotidase (AMP) (periplasm) (3NTD7pp), EC 3.1.3.6
   3 AMP + H2O → Adenosine + Phosphate  (periplasm)
   Genes: k141_49_67 or k141_54_63

4. 3'-nucleotidase (GMP) (periplasm) (3NTD9pp), EC 3.1.3.6
   Guanosine 3 phosphate + H2O → Guanosine + Phosphate  (periplasm)
   Genes: k141_49_67

5. Adenylate kinase (ADK1), EC 2.7.4.3
   AMP + ATP ⇌ 2 ADP  (cytosol)
   Genes: k141_64_351

6. Adentylate kinase (GTP) (ADK3), EC 2.7.4.10, 2.7.4.4
   AMP + GTP ⇌ ADP + GDP  (cytosol)
   Genes: k141_48_161 or k141_64_351

7. ADPribose diphosphatase (ADPRDP), EC 3.6.1.13
   ADPribose + H2O → AMP + 2 H+ + Alpha-D-Ribose 5-phosphate  (cytosol)
   Genes: k141_10_16 or k141_13_2

8. Ap4A synthetase (AP4AS), EC 2.7.7
   2 ATP + H+ → P1,P4-Bis(5'-adenosyl) tetraphosphate + Diphosphate  (cytosol)
   Genes: k141_54_160

9. Ap4A hydrolase (AP4AH), EC 3.6.1.41
   P1,P4-Bis(5'-adenosyl) tetraphosphate + H2O → 2 ADP + 2 H+  (cytosol)

10. ATP amine hydrolysis (spontaneous) (ATPHs), EC 3.5.4.17, 3.5.4.18
   ATP + H2O + H+ → ITP + Ammonium  (cytosol)
   Genes: none (spontaneous)

11. Adentylate kinase (ITP) (ADK4)
   AMP + ITP ⇌ ADP + IDP  (cytosol)
   Genes: k141_64_351

12. Nucleoside-triphosphatase (ITP) (NTP10), EC 3.6.1.5
   H2O + ITP → H+ + IDP + Phosphate  (cytosol)
   Genes: k141_64_144

13. Nucleoside triphosphate pyrophosphorylase (itp) (NTPP9), EC 3.6.1.-, 3.6.1.8, 3.6.1.9
   H2O + ITP → H+ + IMP + Diphosphate  (cytosol)
   Genes: k141_32_37 or k141_48_63

14. 5'-nucleotidase (IMP) (NTD11), EC 3.1.3.5, 3.1.3.99
   H2O + IMP → Inosine + Phosphate  (cytosol)
   Genes: k141_54_63

15. Purine-nucleoside phosphorylase (Inosine) (PUNP5), EC 2.4.2.1, 2.4.2.15
   Inosine + Phosphate ⇌ Hypoxanthine + Alpha-D-Ribose 1-phosphate  (cytosol)
   Genes: k141_45_61 or k141_48_23

16. Hypoxanthine phosphoribosyltransferase (Hypoxanthine) (HXPRT), EC 2.4.2.8
   Hypoxanthine + 5-Phospho-alpha-D-ribose 1-diphosphate → IMP + Diphosphate  (cytosol)
   Genes: k141_11_52

17. Purine-nucleoside phosphorylase (Deoxyinosine) (PUNP6), EC 2.4.2.1, 2.4.2.4
   Deoxyinosine + Phosphate ⇌ 2-Deoxy-D-ribose 1-phosphate + Hypoxanthine  (cytosol)
   Genes: k141_45_61 or k141_48_23

18. Deoxyuridine phosphorylase (DURIPP), EC 2.4.2.1, 2.4.2.2, 2.4.2.3, 2.4.2.4
   Deoxyuridine + Phosphate ⇌ 2-Deoxy-D-ribose 1-phosphate + Uracil  (cytosol)
   Genes: k141_45_61 or k141_48_23

19. Purine-nucleoside phosphorylase (Deoxyadenosine) (PUNP2), EC 2.4.2.1
   Deoxyadenosine + Phosphate ⇌ 2-Deoxy-D-ribose 1-phosphate + Adenine  (cytosol)
   Genes: k141_45_61 or k141_48_23

20. Purine-nucleoside phosphorylase (Deoxyguanosine) (PUNP4), EC 2.4.2.1, 2.4.2.4
   Deoxyguanosine + Phosphate ⇌ 2-Deoxy-D-ribose 1-phosphate + Guanine  (cytosol)
   Genes: k141_45_61 or k141_48_23

21. Thymidine phosphorylase (TMDPP), EC 2.4.2.2, 2.4.2.4
   Phosphate + Thymidine ⇌ 2-Deoxy-D-ribose 1-phosphate + Thymine  (cytosol)
   Genes: k141_45_61

22. Guanine deaminase (GUAD), EC 3.5.4.3
   Guanine + H2O + H+ → Ammonium + Xanthine  (cytosol)
   Genes: k141_35_248

23. Purine-nucleoside phosphorylase (Xanthosine) (PUNP7), EC 2.4.2.-, 2.4.2.1
   Phosphate + Xanthosine ⇌ Alpha-D-Ribose 1-phosphate + Xanthine  (cytosol)
   Genes: k141_45_61 or k141_48_23

24. Purine-nucleoside phosphorylase (Adenosine) (PUNP1), EC 2.4.2.1
   Adenosine + Phosphate ⇌ Adenine + Alpha-D-Ribose 1-phosphate  (cytosol)
   Genes: k141_45_61 or k141_48_23

25. Adenine phosphoribosyltransferase (ADPT), EC 2.4.2.7, 2.4.2.8
   Adenine + 5-Phospho-alpha-D-ribose 1-diphosphate → AMP + Diphosphate  (cytosol)
   Genes: k141_0_186 or k141_11_52

26. Purine-nucleoside phosphorylase (Guanosine) (PUNP3), EC 2.4.2.1, 2.4.2.15
   Guanosine + Phosphate ⇌ Guanine + Alpha-D-Ribose 1-phosphate  (cytosol)
   Genes: k141_45_61 or k141_48_23

27. Guanine phosphoribosyltransferase (GUAPRT), EC 2.4.2.22, 2.4.2.7, 2.4.2.8
   Guanine + 5-Phospho-alpha-D-ribose 1-diphosphate → GMP + Diphosphate  (cytosol)
   Genes: k141_0_186 or k141_11_52

28. Guanylate kinase (GMP:ATP) (GK1), EC 2.7.4.8
   ATP + GMP ⇌ ADP + GDP  (cytosol)
   Genes: k141_33_7 or k141_48_161

29. 5'-nucleotidase (GMP) (NTD9), EC 3.1.3.5
   GMP + H2O → Guanosine + Phosphate  (cytosol)
   Genes: k141_54_63 or k141_64_344

30. Pyrimidine-nucleoside phosphorylase (uracil) (PYNP2r), EC 2.4.2.2, 2.4.2.3
   Phosphate + Uridine ⇌ Alpha-D-Ribose 1-phosphate + Uracil  (cytosol)
   Genes: k141_48_23

31. Uracil phosphoribosyltransferase (UPPRT), EC 2.4.2.9
   5-Phospho-alpha-D-ribose 1-diphosphate + Uracil → Diphosphate + UMP  (cytosol)
   Genes: k141_64_30

32. 5'-nucleotidase (UMP) (NTD2), EC 3.1.3.5
   H2O + UMP → Phosphate + Uridine  (cytosol)
   Genes: k141_54_63 or k141_64_344

33. Uridine kinase  ATPUridine (URIK1), EC 2.7.1.213, 2.7.1.48
   ATP + Uridine → ADP + H+ + UMP  (cytosol)
   Genes: k141_37_32 or k141_64_343

34. UMP kinase (UMPK), EC 2.7.4.14, 2.7.4.22, 2.7.4.4
   ATP + UMP ⇌ ADP + UDP  (cytosol)
   Genes: k141_45_72 or k141_64_158 or k141_64_351 or k141_64_43 or (k141_64_158 and k141_64_43)

35. Uridine kinase (GTP:Uridine) (URIK2), EC 2.7.1.48
   GTP + Uridine → GDP + H+ + UMP  (cytosol)
   Genes: k141_37_32 or k141_64_343

36. Xanthine phosphoribosyltransferase (XPPT), EC 2.4.2.22, 2.4.2.8
   5-Phospho-alpha-D-ribose 1-diphosphate + Xanthine → Diphosphate + Xanthosine 5'-phosphate  (cytosol)
   Genes: k141_11_52

37. 5'-nucleotidase (XMP) (NTD10), EC 3.1.3.5
   H2O + Xanthosine 5'-phosphate → Phosphate + Xanthosine  (cytosol)
   Genes: k141_54_63 or k141_64_344

38. CMP nucleosidase (CMPN), EC 3.2.2.10
   CMP + H2O → Cytosine + Alpha-D-Ribose 5-phosphate  (cytosol)

39. Cytosine deaminase (CSND), EC 3.5.4.1
   Cytosine + H2O + H+ → Ammonium + Uracil  (cytosol)
   Genes: k141_56_35

40. Cytidylate kinase (CMP) (CYTK1), EC 2.7.4.14, 2.7.4.25
   ATP + CMP ⇌ ADP + CDP  (cytosol)
   Genes: k141_45_72 or k141_64_43

41. Nucleoside-diphosphate kinase (ATP:CDP) (NDPK3), EC 2.7.4.6
   ATP + CDP ⇌ ADP + CTP  (cytosol)
   Genes: k141_64_351

42. Nucleoside-triphosphatase (CTP) (NTP5), EC 3.6.1.15, 3.6.1.5
   CTP + H2O → CDP + H+ + Phosphate  (cytosol)
   Genes: k141_64_144

43. Pyruvate kinase(4) (PYK4), EC 2.7.1.40
   CDP + H+ + Phosphoenolpyruvate → CTP + Pyruvate  (cytosol)
   Genes: k141_11_57

44. Nucleoside triphosphate pyrophosphorylase (ctp) (NTPP4), EC 3.6.1.65, 3.6.1.8, 3.6.1.9
   CTP + H2O → CMP + H+ + Diphosphate  (cytosol)
   Genes: k141_40_18 or k141_48_63

45. Ribonucleoside triphosphate reductase  CTP (RNTR3), EC 1.17.4.2
   CTP + Reduced thioredoxin → DCTP + H2O + Oxidized thioredoxin  (cytosol)
   Genes: k141_35_197 or k141_48_36

46. DCTP deaminase (DCTPD), EC 3.5.4.13
   DCTP + H2O + H+ → DUTP + Ammonium  (cytosol)
   Genes: k141_45_58

47. DUTP diphosphatase (DUTPDP), EC 3.6.1.-, 3.6.1.23, 3.6.1.9
   DUTP + H2O → DUMP + H+ + Diphosphate  (cytosol)
   Genes: k141_32_37 or k141_40_18 or k141_48_63

48. 5'-nucleotidase (dUMP) (NTD1), EC 3.1.3.5, 3.1.3.89
   DUMP + H2O → Deoxyuridine + Phosphate  (cytosol)
   Genes: k141_54_63 or k141_64_344

49. Deoxyuridine kinase (ATP:Deoxyuridine) (DURIK1), EC 2.7.1.145, 2.7.1.21
   ATP + Deoxyuridine → ADP + DUMP + H+  (cytosol)
   Genes: k141_64_98

50. Thymidylate synthase (TMDS), EC 2.1.1.45
   DUMP + 5,10-Methylenetetrahydrofolate → 7,8-Dihydrofolate + DTMP  (cytosol)
   Genes: k141_0_89

51. DTMP kinase (DTMPK), EC 2.7.4.12, 2.7.4.13, 2.7.4.9
   ATP + DTMP ⇌ ADP + DTDP  (cytosol)
   Genes: k141_33_7

52. Nucleoside-diphosphate kinase (ATP:dTDP) (NDPK4), EC 2.7.4.6
   ATP + DTDP ⇌ ADP + DTTP  (cytosol)
   Genes: k141_64_351

53. Nucleoside triphosphate pyrophosphorylase (dttp) (NTPP7), EC 3.6.1.19, 3.6.1.9
   DTTP + H2O → DTMP + H+ + Diphosphate  (cytosol)
   Genes: k141_40_18 or k141_48_63 or k141_54_17

54. 5'-nucleotidase (dTMP) (NTD5), EC 3.1.3.35, 3.1.3.5, 3.1.3.89
   DTMP + H2O → Phosphate + Thymidine  (cytosol)
   Genes: k141_54_63 or k141_64_344

55. Thymidine kinase (ATP:thymidine) (TMDK1), EC 2.7.1.145, 2.7.1.21
   ATP + Thymidine → ADP + DTMP + H+  (cytosol)
   Genes: k141_33_7 or k141_64_98

56. Uridylate kinase (dUMP) (URIDK2r), EC 2.7.4.13, 2.7.4.4, 2.7.4.9
   ATP + DUMP ⇌ ADP + DUDP  (cytosol)
   Genes: k141_33_7 or k141_64_158 or k141_64_351 or k141_64_43

57. Nucleoside-diphosphate kinase (ATP:dUDP) (NDPK6), EC 2.7.4.6
   ATP + DUDP ⇌ ADP + DUTP  (cytosol)
   Genes: k141_64_351

58. Nucleoside-diphosphate kinase (ATP:dCDP) (NDPK7), EC 2.7.4.6
   ATP + DCDP ⇌ ADP + DCTP  (cytosol)
   Genes: k141_64_351

59. Nucleoside triphosphate pyrophosphorylase (dctp) (NTPP3), EC 3.6.1.12, 3.6.1.65, 3.6.1.9
   DCTP + H2O → DCMP + H+ + Diphosphate  (cytosol)
   Genes: k141_40_18 or k141_48_63

60. Cytidylate kinase (dCMP) (CYTK2), EC 2.7.4.13, 2.7.4.14, 2.7.4.25
   ATP + DCMP ⇌ ADP + DCDP  (cytosol)
   Genes: k141_64_43

61. 5'-nucleotidase (dCMP) (NTD3), EC 3.1.3.5, 3.1.3.89
   DCMP + H2O → Deoxycytidine + Phosphate  (cytosol)
   Genes: k141_54_63 or k141_64_344

62. Deoxycytidine deaminase (DCYTD), EC 3.5.4.5
   Deoxycytidine + H2O + H+ → Deoxyuridine + Ammonium  (cytosol)
   Genes: k141_45_58

63. Ribonucleoside-diphosphate reductase (CDP) (RNDR3), EC 1.17.4.1
   CDP + Reduced thioredoxin → DCDP + H2O + Oxidized thioredoxin  (cytosol)
   Genes: k141_32_13 or k141_35_197 or k141_48_36 or k141_64_302 or (k141_48_36 and k141_64_302)

64. Diguanylate cyclase (DGUNC)
   2 GTP → Cyclic diguanosine monophosphate + 2 Diphosphate  (cytosol)
   Genes: k141_45_124 or k141_63_97 or k141_64_67

65. GTP diphosphohydrolase (GTPH1), EC 3.6.1.5
   GTP + 2 H2O → GMP + 2 H+ + 2 Phosphate  (cytosol)
   Genes: k141_48_195

66. GTP amine hydrolysis (spontaneous) (GTPHs)
   GTP + H2O + H+ → Ammonium + XTP  (cytosol)
   Genes: none (spontaneous)

67. Nucleoside triphosphate pyrophosphorylase (xtp) (NTPP11), EC 3.6.1.-, 3.6.1.66
   H2O + XTP → H+ + Diphosphate + Xanthosine 5'-phosphate  (cytosol)
   Genes: k141_32_37 or k141_48_63

68. Linear diguanylate phosphodiesterase (LDGUNPD)
   5-Phosphoguanylyl(3->5)guanosine + H2O → 2 GMP + H+  (cytosol)

69. Nucleoside-diphosphate kinase (ATP:GDP) (NDPK1), EC 2.7.4.6
   ATP + GDP ⇌ ADP + GTP  (cytosol)
   Genes: k141_64_351

70. Nucleoside-diphosphate kinase (ATP:UDP) (NDPK2), EC 2.7.4.6
   ATP + UDP ⇌ ADP + UTP  (cytosol)
   Genes: k141_64_351

71. Nucleoside triphosphate pyrophosphorylase (utp) (NTPP8), EC 3.6.1.8, 3.6.1.9
   H2O + UTP → H+ + Diphosphate + UMP  (cytosol)
   Genes: k141_32_37 or k141_48_63 or k141_54_17

72. Ribonucleoside triphosphate reductase  UTP (RNTR4), EC 1.17.4.2
   Reduced thioredoxin + UTP → DUTP + H2O + Oxidized thioredoxin  (cytosol)
   Genes: k141_35_197 or k141_48_36

73. Nicotinate-nucleotide adenylyltransferase (NNATr), EC 2.7.7.1, 2.7.7.18
   ATP + H+ + Nicotinate D-ribonucleotide ⇌ Deamino-NAD+ + Diphosphate  (cytosol)
   Genes: k141_48_162

74. 5'-nucleotidase (UMP) (NTD2pp), EC 3.1.3.5
   H2O + UMP → Phosphate + Uridine  (periplasm)
   Genes: k141_49_67

75. 5'-nucleotidase (CMP) (NTD4), EC 3.1.3.5, 3.1.3.91
   CMP + H2O → Cytidine + Phosphate  (cytosol)
   Genes: k141_54_63 or k141_64_344

76. ATP:cytidine 5'-phosphotransferase (CYTDK1), EC 2.7.1.213, 2.7.1.48
   ATP + Cytidine → ADP + CMP + H+  (cytosol)
   Genes: k141_37_32 or k141_64_343

77. Cytidine kinase (GTP) (CYTDK2), EC 2.7.1.213, 2.7.1.48
   Cytidine + GTP → CMP + GDP + H+  (cytosol)
   Genes: k141_37_32 or k141_64_343

78. 5'-nucleotidase (AMP) (NTD7), EC 3.1.3.5
   AMP + H2O → Adenosine + Phosphate  (cytosol)
   Genes: k141_54_63 or k141_64_344

79. Adenosine deaminase (ADA), EC 3.5.4.4
   Adenosine + H2O + H+ → Inosine + Ammonium  (cytosol)
   Genes: k141_56_35

80. Adenosine kinase (ADNK1), EC 2.7.1.20, 2.7.1.74
   Adenosine + ATP → ADP + AMP + H+  (cytosol)
   Genes: k141_0_104 or k141_64_351

81. Nucleoside-triphosphatase (GTP) (NTP3), EC 3.6.1.15, 3.6.1.5, 3.6.5.1, 3.6.5.2, 3.6.5.3, 3.6.5.4, 3.6.5.5, 3.6.5.6
   GTP + H2O → GDP + H+ + Phosphate  (cytosol)
   Genes: k141_35_108 or k141_42_6 or k141_54_127 or k141_64_144 or k141_64_29 or (k141_0_55 and k141_32_37 and k141_54_127)

82. Nucleoside triphosphate pyrophosphorylase (gtp) (NTPP2), EC 3.6.1.-, 3.6.1.8, 3.6.1.9
   GTP + H2O → GMP + H+ + Diphosphate  (cytosol)
   Genes: k141_32_37 or k141_48_63

83. Nucleoside triphosphate pyrophosphorylase (atp) (NTPP6), EC 3.6.1.8, 3.6.1.9
   ATP + H2O → AMP + H+ + Diphosphate  (cytosol)
   Genes: k141_48_63

84. Pyruvate kinase(2) (PYK2), EC 2.7.1.40
   H+ + Phosphoenolpyruvate + UDP → Pyruvate + UTP  (cytosol)
   Genes: k141_11_57

85. Pyruvate kinase(3) (PYK3), EC 2.7.1.40
   GDP + H+ + Phosphoenolpyruvate → GTP + Pyruvate  (cytosol)
   Genes: k141_11_57

86. Ribonucleoside-diphosphate reductase (ADP) (RNDR1), EC 1.17.4.1
   ADP + Reduced thioredoxin → DADP + H2O + Oxidized thioredoxin  (cytosol)
   Genes: k141_32_13 or k141_35_197 or k141_48_36 or k141_64_302 or (k141_48_36 and k141_64_302)

87. Deoxyadenylate kinase (DADK), EC 2.7.4.11, 2.7.4.13, 2.7.4.3
   ATP + DAMP ⇌ ADP + DADP  (cytosol)
   Genes: k141_64_351

88. Nucleoside-diphosphate kinase (ATP:dADP) (NDPK8), EC 2.7.4.6
   ATP + DADP ⇌ ADP + DATP  (cytosol)
   Genes: k141_64_351

89. DATP amine hydrolysis (spontaneous) (DATPHs)
   DATP + H2O + H+ → DITP(4-) + Ammonium  (cytosol)
   Genes: none (spontaneous)

90. Nucleoside triphosphate pyrophosphorylase (ditp) (NTPP10), EC 3.6.1.-, 3.6.1.66
   DITP(4-) + H2O → DIMP C10H12N4O7P + H+ + Diphosphate  (cytosol)
   Genes: k141_32_37 or k141_48_63

91. 5'-nucleotidase (dIMP) (NTD12)
   DIMP C10H12N4O7P + H2O → Deoxyinosine + Phosphate  (cytosol)
   Genes: k141_54_63

92. Nucleoside triphosphate pyrophosphorylase (datp) (NTPP5), EC 3.6.1.19, 3.6.1.9
   DATP + H2O → DAMP + H+ + Diphosphate  (cytosol)
   Genes: k141_48_63

93. 5'-nucleotidase (dAMP) (NTD6), EC 3.1.3.5, 3.1.3.89
   DAMP + H2O → Deoxyadenosine + Phosphate  (cytosol)
   Genes: k141_54_63 or k141_64_344

94. Deoxyadenosine deaminase (DADA), EC 3.5.4.4
   Deoxyadenosine + H2O + H+ → Deoxyinosine + Ammonium  (cytosol)
   Genes: k141_56_35

95. Ribonucleoside-diphosphate reductase (GDP) (RNDR2), EC 1.17.4.1
   GDP + Reduced thioredoxin → DGDP + H2O + Oxidized thioredoxin  (cytosol)
   Genes: k141_32_13 or k141_35_197 or k141_48_36 or k141_64_302 or (k141_48_36 and k141_64_302)

96. Deoxyguanylate kinase (dGMP:ATP) (DGK1), EC 2.7.4.12, 2.7.4.13, 2.7.4.8
   ATP + DGMP ⇌ ADP + DGDP  (cytosol)
   Genes: k141_33_7 or k141_48_161

97. Nucleoside-diphosphate kinase (ATP:dGDP) (NDPK5), EC 2.7.4.6
   ATP + DGDP ⇌ ADP + DGTP  (cytosol)
   Genes: k141_64_351

98. Nucleoside triphosphate pyrophosphorylase (dgtp) (NTPP1), EC 3.6.1.-, 3.6.1.19, 3.6.1.9
   DGTP + H2O → DGMP + H+ + Diphosphate  (cytosol)
   Genes: k141_32_37 or k141_48_63

99. 5'-nucleotidase (dGMP) (NTD8), EC 3.1.3.5, 3.1.3.89
   DGMP + H2O → Deoxyguanosine + Phosphate  (cytosol)
   Genes: k141_54_63 or k141_64_344

100. Ribonucleoside-diphosphate reductase (UDP) (RNDR4), EC 1.17.4.1
   Reduced thioredoxin + UDP → DUDP + H2O + Oxidized thioredoxin  (cytosol)
   Genes: k141_32_13 or k141_35_197 or k141_48_36 or k141_64_302 or (k141_48_36 and k141_64_302)

101. Ribonucleoside triphosphate reductase  ATP (RNTR1), EC 1.17.4.2
   ATP + Reduced thioredoxin → DATP + H2O + Oxidized thioredoxin  (cytosol)
   Genes: k141_35_197 or k141_48_36

102. Ribonucleoside triphosphate reductase  GTP (RNTR2), EC 1.17.4.2
   GTP + Reduced thioredoxin → DGTP + H2O + Oxidized thioredoxin  (cytosol)
   Genes: k141_35_197 or k141_48_36

103. Ribonucleoside-triphosphate reductase (GTP) (flavodoxin) (RNTR2c)
   Flavodoxin (reduced) - obsolete + GTP → DGTP + Flavodoxin (oxidized) - obsolete + H2O  (cytosol)